One subsystem of HOT1A3_2OrMore_nogap_model_SEED_model (wosnat/HOT1A3-model), a genome-scale metabolic model of an organism or community that the file does not name: 13 reactions and 12 genes.
The model file names no subsystems; reactions are grouped by the subsystem or pathway that their identifiers have in BiGG, VMH, KEGG or MetaCyc, so a group may be only a fragment of its pathway.

reaction | equation | compartment | EC | gene rule | PMID
maltose glucohydrolase | H2O + Maltose -> 2 D-Glucose | cytosol_0 | 3.2.1.20 | ACZ81_RS14000 | -
Amylomaltase (maltotetraose) | Maltose + Maltotetraose <-> D-Glucose + Maltopentaose | cytosol_0 | 2.4.1.25, 2.4.1.8, 3.2.1.20 | ACZ81_RS11720 | -
D-Glucoside glucohydrolase | H2O + D-Glucoside <-> D-Glucose + ROH | cytosol_0 | 3.2.1.21 | ACZ81_RS18565 or ACZ81_RS19780 or ACZ81_RS18575 | -
Amylomaltase (maltopentaose) | Maltose + Maltopentaose <-> D-Glucose + Maltohexaose | cytosol_0 | 2.4.1.25, 2.4.1.8, 3.2.1.20 | ACZ81_RS11720 | -
Amylomaltase (maltotriose) | Maltose + Amylotriose <-> D-Glucose + Maltotetraose | cytosol_0 | 2.4.1.25, 2.4.1.8, 3.2.1.20 | ACZ81_RS11720 | -
alpha,alpha-Trehalose glucohydrolase | H2O + TRHL <-> 2 D-Glucose | cytosol_0 | 3.2.1.28 | ACZ81_RS01520 | -
1,4-alpha-D-Glucan:orthophosphate alpha-D-glucosyltransferase | Phosphate + Starch <-> Glucose-1-phosphate + Amylose | cytosol_0 | 2.4.1.1 | ACZ81_RS07425 or ACZ81_RS09840 or ACZ81_RS11720 | -
ATP alpha D glucose 1 phosphate adenylyltransferase | ATP + Glucose-1-phosphate -> PPi + ADPglucose | cytosol_0 | 2.7.7.27 | ACZ81_RS08230 | -
sucrose phosphate alpha D glucosyltransferase | Phosphate + Sucrose <-> D-Fructose + Glucose-1-phosphate | cytosol_0 | 2.4.1.7 | ACZ81_RS10875 or ACZ81_RS12205 | -
cellobiose glucohydrolase | H2O + CELB -> 2 beta-D-Glucose | cytosol_0 | 3.2.1.21 | ACZ81_RS18565 or ACZ81_RS19780 or ACZ81_RS18575 | -
UDPglucuronate 4-epimerase | UDPglucuronate <-> UDPgalacturonate | cytosol_0 | 5.1.3.6 | ACZ81_RS13705 | -
cellobiose glucohydrolase | H2O + CELB -> 2 D-Glucose | cytosol_0 | 3.2.1.21, 3.2.1.74 | ACZ81_RS19780 or ACZ81_RS18575 or ACZ81_RS18565 | -
cellobiose glucohydrolase | H2O + beta-Cellobiose -> 2 beta-D-Glucose | cytosol_0 | 3.2.1.21 | ACZ81_RS18565 or ACZ81_RS18575 or ACZ81_RS19780 | -

Genes: ACZ81_RS14000, ACZ81_RS07425, ACZ81_RS09840, ACZ81_RS11720, ACZ81_RS08230, ACZ81_RS18565, ACZ81_RS19780, ACZ81_RS18575, ACZ81_RS13705, ACZ81_RS01520, ACZ81_RS10875, ACZ81_RS12205

Subsystem: Starch and sucrose metabolism